Anaplerotic Reactions in Mycobacterium tuberculosis H37Rv
Subsystem of EMBL GEMs Mycobacterium tuberculosis H37Rv, a genome-scale metabolic model of Mycobacterium tuberculosis H37Rv. It holds 6 reactions and 8 genes.
The model file names no subsystems; reactions are grouped by the subsystem or pathway that their identifiers have in BiGG, VMH, KEGG or MetaCyc, so a group may be only a fragment of its pathway.

1. Isocitrate lyase (ICL), EC 4.1.3.1
   Isocitrate -> Glyoxylate + Succinate  (cytosol)
   Genes: icl1 [YP_177728_1] or (aceAa [NP_216431_1] and aceAb [NP_216432_1])

2. Malate synthase (MALS), EC 2.3.3.9
   Acetyl-CoA + Glyoxylate + H2O -> Coenzyme A + H+ + L-Malate  (cytosol)
   Genes: glcB [NP_216353_1]

3. Malic enzyme (NAD) (ME1), EC 1.1.1.39
   L-Malate + Nicotinamide adenine dinucleotide -> CO2 + Nicotinamide adenine dinucleotide - reduced + Pyruvate  (cytosol)
   Genes: mez [NP_216848_2]

4. Inorganic diphosphatase (PPA), EC 3.6.1.1
   H2O + Diphosphate -> H+ + 2 Phosphate  (cytosol)
   Genes: Rv1026 [NP_215542_1] or ppa [NP_218145_1]

5. Inorganic triphosphatase (PPA2), EC 3.6.1.25
   H2O + Inorganic triphosphate -> H+ + Phosphate + Diphosphate  (cytosol)
   Genes: Rv1026 [NP_215542_1]

6. Phosphoenolpyruvate carboxykinase (PPCK), EC 4.1.1.49
   ATP + Oxaloacetate -> ADP + CO2 + Phosphoenolpyruvate  (cytosol)
   Genes: pckA [NP_214725_1]

Genes: icl1, aceAa, aceAb, glcB, mez, Rv1026, ppa, pckA